beta-Alanine metabolism in Psychrobacter sp.
Subsystem of Psychrobacter_sp__S10_bc08__testmultiplegenomes_RAST_fbamodel_SEED_model (TheMEMOLab/SalmonMicrobialGenomeAtlas_SMGA), a genome-scale metabolic model of Psychrobacter sp.. It holds 4 reactions and 10 genes.
The model file names no subsystems; reactions are grouped by the subsystem or pathway that their identifiers have in BiGG, VMH, KEGG or MetaCyc, so a group may be only a fragment of its pathway.

1. 3 Oxopropanoate NAD plus oxidoreductase decarboxylating CoA acetylating, EC 1.2.1.18, 1.2.1.27
   NAD + CoA + 3-Oxopropanoate <=> NADH + CO2 + Acetyl-CoA  (cytosol_0)
   Genes: Psychrobacter_sp._S10_bc08__testmultiplegenomes.RAST.CDS.2076 or Psychrobacter_sp._S10_bc08__testmultiplegenomes.RAST.CDS.2328

2. L aspartate 1 carboxy lyase beta alanine forming, EC 4.1.1.11, 4.1.1.15
   L-Aspartate + H+ => CO2 + beta-Alanine  (cytosol_0)
   Genes: Psychrobacter_sp._S10_bc08__testmultiplegenomes.RAST.CDS.589

3. 3 aminopropanal NAD plus oxidoreductase, EC 1.2.1.-, 1.2.1.19, 1.2.1.3
   NADH + 2 H+ + beta-Alanine <=> H2O + NAD + 3-Aminopropanal  (cytosol_0)
   Genes: Psychrobacter_sp._S10_bc08__testmultiplegenomes.RAST.CDS.2610 or Psychrobacter_sp._S10_bc08__testmultiplegenomes.RAST.CDS.1520 or Psychrobacter_sp._S10_bc08__testmultiplegenomes.RAST.CDS.1955 or Psychrobacter_sp._S10_bc08__testmultiplegenomes.RAST.CDS.1956 or Psychrobacter_sp._S10_bc08__testmultiplegenomes.RAST.CDS.2067 or Psychrobacter_sp._S10_bc08__testmultiplegenomes.RAST.CDS.2300

4. Pantoate beta alanine ligase AMP forming, EC 6.3.2.1
   ATP + beta-Alanine + Pantoate => PPi + AMP + 2 H+ + PAN  (cytosol_0)
   Genes: Psychrobacter_sp._S10_bc08__testmultiplegenomes.RAST.CDS.662

Genes: Psychrobacter_sp._S10_bc08__testmultiplegenomes.RAST.CDS.2076, Psychrobacter_sp._S10_bc08__testmultiplegenomes.RAST.CDS.2328, Psychrobacter_sp._S10_bc08__testmultiplegenomes.RAST.CDS.589, Psychrobacter_sp._S10_bc08__testmultiplegenomes.RAST.CDS.2610, Psychrobacter_sp._S10_bc08__testmultiplegenomes.RAST.CDS.1520, Psychrobacter_sp._S10_bc08__testmultiplegenomes.RAST.CDS.1955, Psychrobacter_sp._S10_bc08__testmultiplegenomes.RAST.CDS.1956, Psychrobacter_sp._S10_bc08__testmultiplegenomes.RAST.CDS.2067, Psychrobacter_sp._S10_bc08__testmultiplegenomes.RAST.CDS.2300, Psychrobacter_sp._S10_bc08__testmultiplegenomes.RAST.CDS.662